Arginine biosynthesis - Streptomyces malaysiensis subsp. malaysiensis CGMCC0516
KEGG pathway sauo00220
Organism: Streptomyces malaysiensis subsp. malaysiensis CGMCC0516 (Prokaryotes > Bacteria > Actinomycetota > Streptomyces)
Projected from a reference pathway through KEGG orthologs, so not all of it need apply to this organism.
Only part of this genome's gene assignments is listed here.
Class: Metabolism > Amino acid metabolism

Ornithine biosynthesis, glutamate => ornithine (module M00028, complete in this genome):
1) L-Glutamate => N-Acetyl-L-glutamate. Acetyl-CoA + L-Glutamate <=> CoA + N-Acetyl-L-glutamate (R00259, EC 2.3.1.1). Catalysed by amino-acid N-acetyltransferase: BV401_21225; glutamate N-acetyltransferase / amino-acid N-acetyltransferase: BV401_36015; N-acetylglutamate synthase: BV401_29255.
2) N-Acetyl-L-glutamate => N-Acetyl-L-glutamate 5-phosphate. ATP + N-Acetyl-L-glutamate <=> ADP + N-Acetyl-L-glutamate 5-phosphate (R02649, EC 2.7.2.8). Catalysed by acetylglutamate kinase: BV401_36020.
3) N-Acetyl-L-glutamate 5-phosphate => N-Acetyl-L-glutamate 5-semialdehyde. N-Acetyl-L-glutamate 5-semialdehyde + Orthophosphate + NADP+ <=> N-Acetyl-L-glutamate 5-phosphate + NADPH + H+ (R03443, EC 1.2.1.38). Catalysed by N-acetyl-gamma-glutamyl-phosphate reductase: BV401_36010.
4) N-Acetyl-L-glutamate 5-semialdehyde => N-Acetylornithine. N-Acetylornithine + 2-Oxoglutarate <=> N-Acetyl-L-glutamate 5-semialdehyde + L-Glutamate (R02283, EC 2.6.1.11). Catalysed by acetylornithine/N-succinyldiaminopimelate aminotransferase: BV401_36025.
5) N-Acetylornithine <=> L-Ornithine. N-Acetylornithine + L-Glutamate <=> L-Ornithine + N-Acetyl-L-glutamate (R02282, EC 2.3.1.35). Catalysed by glutamate N-acetyltransferase / amino-acid N-acetyltransferase: BV401_36015.

Ornithine-ammonia cycle (module M00978, complete in this genome):
1) Ammonia => L-Glutamine. ATP + L-Glutamate + Ammonia <=> ADP + Orthophosphate + L-Glutamine (R00253, EC 6.3.1.2). Catalysed by glutamine synthetase: BV401_14070, BV401_14270, BV401_35830, BV401_38940.
2) L-Glutamine => Carbamoyl phosphate. 2 ATP + L-Glutamine + HCO3- + H2O <=> 2 ADP + Orthophosphate + L-Glutamate + Carbamoyl phosphate (R00575, EC 6.3.5.5). Catalysed by carbamoyl-phosphate synthase large subunit: carB (BV401_36605); carbamoyl-phosphate synthase small subunit: BV401_36600.
3) Carbamoyl phosphate => L-Citrulline. Carbamoyl phosphate + L-Ornithine <=> Orthophosphate + L-Citrulline (R01398, EC 2.1.3.3). Catalysed by ornithine carbamoyltransferase: BV401_04175, BV401_33150.
4) L-Citrulline => N-(L-Arginino)succinate. ATP + L-Citrulline + L-Aspartate <=> AMP + Diphosphate + N-(L-Arginino)succinate (R01954, EC 6.3.4.5). Catalysed by argininosuccinate synthase: BV401_06435, BV401_36085.
5) N-(L-Arginino)succinate => L-Arginine. N-(L-Arginino)succinate <=> Fumarate + L-Arginine (R01086, EC 4.3.2.1). Catalysed by argininosuccinate lyase: BV401_36090.
6) L-Arginine => CO2 + Ammonia. Reaction R13308.

Further reactions:
* L-Glutamate <=> Ammonia. L-Glutamate + NAD+ + H2O <=> 2-Oxoglutarate + Ammonia + NADH + H+ (R00243, EC 1.4.1.2). Catalysed by glutamate dehydrogenase: BV401_19025.
* L-Glutamate <=> Ammonia. L-Glutamate + NADP+ + H2O <=> 2-Oxoglutarate + Ammonia + NADPH + H+ (R00248, EC 1.4.1.4). Catalysed by glutamate dehydrogenase (NADP+): BV401_02395, BV401_22115.
* L-Arginine <=> L-Citrulline. L-Arginine + H2O <=> L-Citrulline + Ammonia (R00552, EC 3.5.3.6). Catalysed by arginine deiminase: BV401_33145.
* L-Glutamine => Ammonia. L-Glutamine + H2O <=> L-Glutamate + Ammonia (R00256, EC 3.5.1.2, 6.3.5.5). Catalysed by glutaminase: BV401_29885, BV401_37685; carbamoyl-phosphate synthase large subunit: carB; carbamoyl-phosphate synthase small subunit: BV401_36600; phosphoribosylformylglycinamidine synthase subunit PurQ / glutaminase: BV401_24425.
* Urea => Ammonia + HCO3-. Urea + 2 H2O <=> HCO3- + 2 Ammonia (R13420, EC 3.5.1.5). Catalysed by urease subunit alpha: BV401_00185, BV401_38035; urease subunit beta: BV401_38030; urease subunit gamma: BV401_38025.
* 2-Oxoglutarate => L-Glutamate. L-Alanine + 2-Oxoglutarate <=> Pyruvate + L-Glutamate (R00258, EC 2.6.1.2). Catalysed by alanine-synthesizing transaminase: BV401_27990.
* 2-Oxoglutarate => L-Glutamate. L-Aspartate + 2-Oxoglutarate <=> Oxaloacetate + L-Glutamate (R00355, EC 2.6.1.1). Catalysed by aspartate aminotransferase: BV401_01995, BV401_25950, BV401_34450.

Modules complete in this genome:
* Ornithine biosynthesis, glutamate => ornithine (M00028)
* Arginine biosynthesis, ornithine => arginine (M00844)
* Ornithine-ammonia cycle (M00978)
